Phenylalanine metabolism in Enterococcus faecalis T11
Subsystem of AGORA2 Enterococcus faecalis T11, a genome-scale metabolic model of Enterococcus faecalis T11, version 2.01. It holds 14 reactions and 19 genes.

- D-Erythrose 4-phosphate + H2O + Phosphoenolpyruvate -> 2-Dehydro-3-deoxy-D-arabino-heptonate 7-phosphate + phosphate in the cytosol. 3-deoxy-D-arabino-heptulosonate 7-phosphate synthetase (EC 4.1.2.15), encoded by unknown genes and EFMG_RS11555. MetaNetX MNXR1486.
- 2-Dehydro-3-deoxy-D-arabino-heptonate 7-phosphate -> 3-Dehydroquinate + phosphate in the cytosol. 3-dehydroquinate synthase (EC 4.2.3.4), encoded by EFMG_RS11560 or WP_002379445.1. MetaNetX MNXR1594.
- 3-Dehydroquinate -> 3-Dehydroshikimate + H2O in the cytosol. 3-dehydroquinate dehydratase, irreversible (EC 4.2.1.10), encoded by EFMG_RS12355. MetaNetX MNXR55233.
- 3-Dehydroshikimate + H+ + NADPH <-> NADP+ + Shikimate in the cytosol. shikimate dehydrogenase (EC 1.1.1.25), encoded by EFMG_RS11550 or WP_002357585.1. MetaNetX MNXR55917.
- ATP + Shikimate -> ADP + H+ + Shikimate 5-phosphate in the cytosol. shikimate kinase (EC 2.7.1.71), encoded by 565640.5.2392_1.peg. MetaNetX MNXR4842.
- Phosphoenolpyruvate + Shikimate 5-phosphate <-> 5-O-(1-Carboxyvinyl)-3-phosphoshikimate + phosphate in the cytosol. 3-phosphoshikimate 1-carboxyvinyltransferase (EC 2.5.1.19), encoded by 565640.5.2391.peg. MetaNetX MNXR4464.
- 5-O-(1-Carboxyvinyl)-3-phosphoshikimate -> chorismate + phosphate in the cytosol. chorismate synthase (EC 4.2.3.5), encoded by 565640.5.2389.peg. MetaNetX MNXR1160.
- chorismate -> Prephenate in the cytosol. chorismate mutase (EC 5.4.99.5), encoded by 565640.5.1988_10.peg or 565640.5.44_10.peg or 565640.5.897_10.peg. MetaNetX MNXR1159.
- L-Arogenate + Oxaloacetate <-> L-aspartate + Prephenate in the cytosol. L-arogenate:2-oxoglutarate aminotransferase (EC 2.6.1.57), encoded by 565640.5.1587_21.peg or 565640.5.721_21.peg or 565640.5.980_21.peg. MetaNetX MNXR8691.
- H+ + Prephenate -> CO2 + H2O + keto-phenylpyruvate in the cytosol. prephenate dehydratase (EC 4.2.1.51), encoded by 565640.5.2393_13.peg. MetaNetX MNXR4404.
- 2-Oxoglutarate + L-phenylalanine <-> L-glutamate + keto-phenylpyruvate in the cytosol. Phenylalanine Transaminase (EC 2.6.1.1, 2.6.1.42, 2.6.1.5, 2.6.1.57, 2.6.1.58, 2.6.1.9), encoded by 565640.5.1587_21.peg or 565640.5.721_21.peg or 565640.5.980_21.peg. Rhea 25155; KEGG R00694; MetaNetX MNXR102631.
- H+ + keto-phenylpyruvate -> CO2 + phenylacetaldehyde in the cytosol. Phenylpyruvate decarboxylase, encoded by WP_002379214.1.
- 4-Hydroxy-2-oxopentanoate -> Acetaldehyde + Pyruvate in the cytosol. 4-hydroxy-2-oxopentanoate aldolase (EC 4.1.3.39), encoded by (WP_025187364.1 or WP_029692683.1) or (WP_025187364.1 or WP_029692683.1). MetaNetX MNXR2997.
- trans-4-coumarate + H+ <-> 4-Vinylphenol + CO2 in the cytosol. phenylacrylic acid decarboxylase, encoded by WP_002379214.1.

Genes: 565640.5.1988_10.peg, 565640.5.44_10.peg, 565640.5.897_10.peg, 565640.5.2389.peg, EFMG_RS11555, EFMG_RS11560, WP_002379445.1, EFMG_RS12355, WP_025187364.1, WP_029692683.1, 565640.5.1587_21.peg, 565640.5.721_21.peg, 565640.5.980_21.peg, WP_002379214.1, 565640.5.2393_13.peg, 565640.5.2391.peg, EFMG_RS11550, WP_002357585.1, 565640.5.2392_1.peg